Respiration in Helicobacter pylori Hp P 2
Subsystem of AGORA2 Helicobacter pylori Hp P 2, a genome-scale metabolic model of Helicobacter pylori Hp P 2, version 2.01. It holds 6 reactions and 6 genes.
Reactions are grouped by the subsystem they have in other AGORA2 strains.

- ADP [cytoplasm] + 4 H+ [periplasm] + phosphate [cytoplasm] -> ATP [cytoplasm] + H2O [cytoplasm] + 3 H+ [cytoplasm]. ATP synthase (four protons for one ATP), periplasmatic, no gene assigned.
- 2 Ferrocytochrome C + 2 H+ + 0.5 O2 -> 2 Ferricytochrome c + H2O in the cytoplasm. cytochrome-c oxidase (2 protons) (EC 1.9.3.1), encoded by AYS64_RS01125 or AYS64_RS01120 or AYS64_RS01115 or AYS64_RS01110.
- 4 H+ [cytoplasm] + Menaquinol 8 [cytoplasm] + 0.5 O2 [cytoplasm] -> H2O [cytoplasm] + 4 H+ [periplasm] + Menaquinone 8 [cytoplasm]. Cytochrome oxidase, proton pump (Menaquinol), periplasmatic, no gene assigned.
- 2 Fe2+ + H+ + NAD+ <-> 2 Fe3+ + NADH in the cytoplasm. Fe2 NAD oxidoreductase, encoded by AYS64_RS01590.
- H+ + NADH + Riboflavin -> NAD+ + Reduced riboflavin in the cytoplasm. flavin reductase (NAD) (EC 1.5.1.36, 1.5.1.41), encoded by AYS64_RS03135.
- 4.5 H+ [cytoplasm] + NADH [cytoplasm] + Ubiquinone-8 [cytoplasm] -> 3.5 H+ [periplasm] + NAD+ [cytoplasm] + Ubiquinol-8 [cytoplasm]. NADH dehydrogenase (ubiquinone-8 & 3.5 protons), periplasmatic, no gene assigned.

Genes: AYS64_RS01125, AYS64_RS01120, AYS64_RS01115, AYS64_RS01110, AYS64_RS01590, AYS64_RS03135